One subsystem of AGORA2 Streptococcus pneumoniae MLV 016, a genome-scale metabolic model of Streptococcus pneumoniae MLV 016, version 2.01: 9 reactions and 1 gene.

- Glyceraldehyde 3-phosphate + H+ + Pyruvate → CO2 + 1-deoxy-D-xylulose 5-phosphate in the cytosol. 1-deoxy-D-xylulose 5-phosphate synthase (EC 4.1.3.37), no gene assigned.
- 1-deoxy-D-xylulose 5-phosphate + H+ + NADPH → 2-C-methyl-D-erythritol 4-phosphate + NADP+ in the cytosol. 1-deoxy-D-xylulose reductoisomerase (EC 1.1.1.267), no gene assigned.
- 2-C-methyl-D-erythritol 4-phosphate + CTP + H+ → 4-(cytidine 5-diphospho)-2-C-methyl-D-erythritol + Diphosphate in the cytosol. 2-C-methyl-D-erythritol 4-phosphate cytidylyltransferase (EC 2.7.7.60), encoded by SPMLV016_RS08375.
- 4-(cytidine 5-diphospho)-2-C-methyl-D-erythritol + ATP → 2-phospho-4-(cytidine 5-diphospho)-2-C-methyl-D-erythritol + ADP + H+ in the cytosol. 4-(cytidine 5-diphospho)-2-C-methyl-D-erythritol kinase (EC 2.7.1.148), no gene assigned.
- 2-phospho-4-(cytidine 5-diphospho)-2-C-methyl-D-erythritol → 2-C-methyl-D-erythritol 2,4-cyclodiphosphate + CMP in the cytosol. 2-C-methyl-D-erythritol 2,4-cyclodiphosphate synthase (EC 4.6.1.12), no gene assigned.
- 2-C-methyl-D-erythritol 2,4-cyclodiphosphate + NADH → 1-hydroxy-2-methyl-2-(E)-butenyl 4-diphosphate + H2O + NAD+ in the cytosol. 2C-methyl-D-erythritol 2,4 cyclodiphosphate dehydratase (EC 1.17.7.1), no gene assigned.
- 1-hydroxy-2-methyl-2-(E)-butenyl 4-diphosphate + H+ + NADH → Dimethylallyl diphosphate + H2O + NAD+ in the cytosol. 1-hydroxy-2-methyl-2-(E)-butenyl 4-diphosphate reductase (dmpp) (EC 1.17.1.2), no gene assigned.
- Farnesyl diphosphate + 4 Isopentenyl diphosphate → all-trans-Heptaprenyl diphosphate + 4 Diphosphate in the cytosol. prenyl transferase (EC 2.5.1.30), no gene assigned.
- all-trans-Heptaprenyl diphosphate + Isopentenyl diphosphate → all-trans-Octaprenyl diphosphate + Diphosphate in the cytosol. all-trans-Heptaprenyltransferase (EC 2.5.1.90), no gene assigned.

Subsystem: Terpenoid backbone biosynthesis